AGORA2 Streptococcus mutans NCTC 11060: Urea cycle
Organism: Streptococcus mutans NCTC 11060
8 reactions and 8 genes.

reaction | equation | compartment | EC | gene rule | PMID
ACGS: N-acetylglutamate synthase | Acetyl-CoA + L-glutamate → N-acetyl-L-glutamate(2-) + Coenzyme A + proton | cytosol | 2.3.1.1 | 1257042.3.581_19_1.peg or 1257042.3.581_19_1.peg | -
ACODAr: Acetylornithine deacetylase, reversible | N(2)-acetyl-L-ornithine + Water ⇌ Acetate + Ornithine | cytosol | 3.5.1.14, 3.5.1.16 | 1257042.3.583_8.peg | -
GLYAMDTRc: Glycine Amidinotransferase, Cytosolic | L-arginine + Glycine ⇌ guanidinoacetic acid + Ornithine | cytosol | 2.1.4.1 | D821_RS07435 | -
OCBT: ornithine carbamoyltransferase | Carbamoyl phosphate + Ornithine ⇌ L-citrulline + proton + hydrogenphosphate | cytosol | 2.1.3.3 | 1257042.3.479_21.peg or 1257042.3.489_21.peg | -
ORNDC: Ornithine Decarboxylase | proton + Ornithine → Carbon dioxide + Putrescine | cytosol | 4.1.1.17 | WP_002262554.1 or D821_RS01990 | -
SPMS: Spermidine Synthase | S-Adenosylmethioninamine + Putrescine → 5-Methylthioadenosine + proton + Spermidine | cytosol | 2.5.1.16 | - | -
AGPR: N-acetyl-g-glutamyl-phosphate reductase | 2-acetamido-5-oxopentanoate + Nicotinamide adenine dinucleotide phosphate + hydrogenphosphate ⇌ N-acetyl-L-gamma-glutamyl phosphate(3-) + proton + Nicotinamide adenine dinucleotide phosphate - reduced | cytosol | 1.2.1.38 | 1257042.3.582_5.peg | -
G5SADs: L-Glutamate 5-Semialdehyde Dehydratase (Spontaneous) | L-Glutamate 5-semialdehyde → 1-Pyrroline-5-carboxylate + Water + proton | cytosol | - | - | -

Genes: 1257042.3.581_19_1.peg, 1257042.3.583_8.peg, 1257042.3.582_5.peg, D821_RS07435, 1257042.3.479_21.peg, 1257042.3.489_21.peg, WP_002262554.1, D821_RS01990